Sterol Biosynthesis in Burkholderia gladioli
Subsystem of Burkholderia.gladioli_22_model (LanCong07/maize), a genome-scale metabolic model of Burkholderia gladioli. It holds 4 reactions.
The model file names no subsystems; reactions are grouped by the subsystem or pathway that their identifiers have in BiGG, VMH, KEGG or MetaCyc, so a group may be only a fragment of its pathway.

reaction | equation | compartment | EC | gene rule | PMID
Hydroxymethylglutaryl CoA reductase | Coenzyme A + R Mevalonate + 2 Nicotinamide adenine dinucleotide phosphate ⇌ 2 H+ + Hydroxymethylglutaryl CoA + 2 Nicotinamide adenine dinucleotide phosphate - reduced | cytosol | 1.1.1.34 | - | -
Mevalonate kinase  gtp | GTP + R Mevalonate → R 5 Phosphomevalonate + GDP + H+ | cytosol | 2.7.1.36 | - | -
Phosphomevalonate kinase | R 5 Phosphomevalonate + ATP → R 5 Diphosphomevalonate + ADP | cytosol | 2.7.4.2 | - | -
Diphosphomevalonate decarboxylase | R 5 Diphosphomevalonate + ATP → ADP + CO2 + Isopentenyl diphosphate + Phosphate | cytosol | 4.1.1.33 | - | -